Cell Envelope Biosynthesis in Escherichia coli (genome 562.61628)
Subsystem of BiGGr 562_61628, a genome-scale metabolic model of Escherichia coli (genome 562.61628). It holds 54 reactions and 40 genes.
The model file names no subsystems; reactions are grouped by the subsystem or pathway that their identifiers have in BiGG, VMH, KEGG or MetaCyc, so a group may be only a fragment of its pathway.

- alpha-D-glucosamine 1-phosphate(1-) <=> alpha-D-glucosamine 6-phosphate(1-) in the cytosol. phosphoglucosamine mutase (EC 5.4.2.10), encoded by BDJGFDGB_00673.
- D-glutamate(1-) <=> L-glutamate(1-) in the cytosol. glutamate racemase (EC 5.1.1.3), encoded by BDJGFDGB_01582.
- acetyl-CoA(4-) + alpha-D-glucosamine 1-phosphate(1-) => N-acetyl-alpha-D-glucosamine 1-phosphate(2-) + coenzyme A(4-) + hydron in the cytosol. glucosamine-1-phosphate N-acetyltransferase (EC 2.3.1.157, 2.3.1.4), encoded by BDJGFDGB_01305.
- N-acetyl-alpha-D-glucosamine 1-phosphate(2-) + hydron + UTP(4-) => diphosphate(3-) + UDP-N-acetyl-alpha-D-glucosamine(2-) in the cytosol. UDP-N-acetylglucosamine diphosphorylase (EC 2.7.7.23), encoded by BDJGFDGB_01305.
- UDP-N-acetyl-alpha-D-glucosamine(2-) <=> UDP-N-acetyl-alpha-D-mannosamine(2-) in the cytosol. UDP-N-acetylglucosamine 2-epimerase (EC 5.1.3.14), encoded by BDJGFDGB_01360.
- water + 2 NAD(1-) + UDP-N-acetyl-alpha-D-mannosamine(2-) => 3 hydron + 2 NADH(2-) + UDP-N-acetyl-alpha-D-mannosaminouronate(3-) in the cytosol. UDP-N-acetyl-D-mannosamine oxidoreductase (EC 1.1.1.336), encoded by BDJGFDGB_01361.
- GDP-4-dehydro-6-deoxy-alpha-D-mannose(2-) + hydron + NADPH(4-) => GDP-beta-L-fucose(2-) + NADP(3-) in the cytosol. GDP-4-oxo-L-fucose reductase (EC 1.1.1.271), encoded by BDJGFDGB_04449.
- dTTP(4-) + D-glucopyranose 1-phosphate(2-) + hydron => dTDP-alpha-D-glucose(2-) + diphosphate(3-) in the cytosol. glucose-1-phosphate thymidylyltransferase (EC 2.7.7.24), encoded by BDJGFDGB_04430 or BDJGFDGB_01363.
- dTDP-alpha-D-glucose(2-) => dTDP-4-dehydro-6-deoxy-alpha-D-glucose(2-) + water in the cytosol. dTDPglucose 4,6-dehydratase (EC 4.2.1.46), encoded by BDJGFDGB_01362.
- dTDP-4-dehydro-6-deoxy-alpha-D-glucose(2-) => dTDP-4-dehydro-beta-L-rhamnose(2-) in the cytosol. dTDP-4-dehydrorhamnose 3,5-epimerase (EC 5.1.3.13), encoded by GAP.
- dTDP-4-dehydro-beta-L-rhamnose(2-) + hydron + NADPH(4-) => dTDP-6-deoxy-beta-L-mannose(2-) + NADP(3-) in the cytosol. dTDP-4-dehydrorhamnose reductase (EC 1.1.1.133), encoded by BDJGFDGB_04433.
- hydron + NADPH(4-) + UDP-N-acetyl-3-O-(1-carboxylatovinyl)-alpha-D-glucosamine(3-) => NADP(3-) + UDP-N-acetyl-alpha-D-muramate(3-) in the cytosol. UDP-N-acetylenolpyruvoylglucosamine reductase (EC 1.3.1.98), encoded by BDJGFDGB_01587.
- L-alanine + ATP(4-) + UDP-N-acetyl-alpha-D-muramate(3-) => ADP(3-) + hydron + hydrogenphosphate + UDP-N-acetylmuramoyl-L-alaninate(3-) in the cytosol. UDP-N-acetylmuramoyl-L-alanine synthetase (EC 6.3.2.8), encoded by BDJGFDGB_02159.
- 2 D-alanine + ATP(4-) <=> ADP(3-) + D-alanyl-D-alanine zwitterion + hydron + hydrogenphosphate in the cytosol. D-alanine-D-alanine ligase (reversible) (EC 6.3.2.4), encoded by BDJGFDGB_02524 or BDJGFDGB_02160.
- D-alanyl-D-alanine zwitterion + ATP(4-) + UDP-N-acetyl-alpha-D-muramoyl-L-alanyl-D-gamma-glutamyl-meso-2,6-diaminoheptanedioate(4-) => ADP(3-) + hydron + hydrogenphosphate + UDP-N-acetylmuramoyl-L-alanyl-gamma-D-glutamyl-meso-2,6-diaminopimeloyl-D-alanyl-D-alaninate(4-) in the cytosol. UDP-N-acetylmuramoyl-L-alanyl-D-glutamyl-meso-2,6-diaminopimeloyl-D-alanyl-D-alanine synthetase (EC 6.3.2.10), encoded by BDJGFDGB_02154.
- D-glucopyranose 1-phosphate(2-) + hydron + UTP(4-) => diphosphate(3-) + UDP-alpha-D-glucose(2-) in the cytosol. UTP-glucose-1-phosphate uridylyltransferase (irreversible) (EC 2.7.7.64, 2.7.7.9), encoded by BDJGFDGB_04435 and BDJGFDGB_03428.
- water + 2 NAD(1-) + UDP-alpha-D-glucose(2-) => 3 hydron + 2 NADH(2-) + UDP-alpha-D-glucuronate(3-) in the cytosol. UDPglucose 6-dehydrogenase (EC 1.1.1.22), encoded by BDJGFDGB_04416.
- GDP(3-) + hydron + alpha-D-mannose 1-phosphate(2-) => GDP-alpha-D-mannose(2-) + hydrogenphosphate in the cytosol. mannose-1-phosphate guanylyltransferase (GDP) (EC 2.7.7.22), encoded by BDJGFDGB_04446.
- GDP-alpha-D-mannose(2-) + water => GDP(3-) + hydron + D-mannopyranose in the cytosol. GDP-mannose mannosyl hydrolase, encoded by BDJGFDGB_04448.
- GDP-alpha-D-mannose(2-) + water => guanosine 5'-monophosphate(2-) + 2 hydron + alpha-D-mannose 1-phosphate(2-) in the cytosol. GDP-mannose phyrophosphatase (EC 3.6.1.-, 3.6.1.21), encoded by BDJGFDGB_05001.
- ditrans,polycis-undecaprenyl phosphate(2-) + UDP-alpha-D-glucose(2-) <=> alpha-D-glucosyl ditrans,polycis-undecaprenyl diphosphate(2-) + uridine 5'-monophosphate(2-) in the cytosol. undecaprenyl-phosphate glucose phosphotransferase, encoded by BDJGFDGB_04443.
- ditrans,polycis-undecaprenyl phosphate(2-) + UDP-N-acetylmuramoyl-L-alanyl-gamma-D-glutamyl-meso-2,6-diaminopimeloyl-D-alanyl-D-alaninate(4-) => undecaprenyldiphospho-N-acetylmuramoyl-L-alanyl-D-gamma-glutamyl-meso-2,6-diaminopimeloyl-D-alanyl-D-alanine(4-) + uridine 5'-monophosphate(2-) in the cytosol. phospho-N-acetylmuramoyl-pentapeptide-transferase (meso-2,6-diaminopimelate) (EC 2.7.8.13), encoded by BDJGFDGB_02155.
- UDP-N-acetyl-alpha-D-glucosamine(2-) + undecaprenyldiphospho-N-acetylmuramoyl-L-alanyl-D-gamma-glutamyl-meso-2,6-diaminopimeloyl-D-alanyl-D-alanine(4-) => hydron + undecaprenyldiphospho-N-acetyl-(N-acetylglucosaminyl)muramoyl-L-alanyl-D-gamma-glutamyl-meso-2,6-diaminopimeloyl-D-alanyl-D-alanine(4-) + UDP(3-) in the cytosol. UDP-N-acetylglucosamine-N-acetylmuramyl-(pentapeptide)pyrophosphoryl-undecaprenol N-acetylglucosamine transferase (EC 2.4.1.227), encoded by BDJGFDGB_02158.
- ATP(4-) + D-glutamate(1-) + UDP-N-acetylmuramoyl-L-alaninate(3-) => ADP(3-) + hydron + hydrogenphosphate + UDP-N-acetyl-alpha-D-muramoyl-L-alanyl-D-glutamate(4-) in the cytosol. UDP-N-acetylmuramoyl-L-alanyl-D-glutamate synthetase (EC 6.3.2.9), encoded by BDJGFDGB_02156.
- meso-2,6-diaminopimelic acid dizwitterion + ATP(4-) + UDP-N-acetyl-alpha-D-muramoyl-L-alanyl-D-glutamate(4-) => ADP(3-) + hydron + hydrogenphosphate + UDP-N-acetyl-alpha-D-muramoyl-L-alanyl-D-gamma-glutamyl-meso-2,6-diaminoheptanedioate(4-) in the cytosol. UDP-N-acetylmuramoyl-L-alanyl-D-glutamyl-meso-2,6-diaminopimelate synthetase (EC 6.3.2.13), encoded by BDJGFDGB_02153.
- UDP-N-acetyl-alpha-D-mannosaminouronate(3-) + N-acetyl-alpha-D-glucosaminyl-1-diphospho-ditrans,polycis-undecaprenol(2-) => hydron + UDP(3-) + beta-D-ManNAcA-(1->4)-alpha-D-GlcNAc-1-diphospho-ditrans,polycis-undecaprenol(3-) in the cytosol. UDP-N-acetyl-D-mannosaminuronic acid transferase (EC 2.4.1.180), encoded by BDJGFDGB_01369.
- UDP-N-acetyl-alpha-D-glucosamine(2-) + ditrans,polycis-undecaprenyl phosphate(2-) => uridine 5'-monophosphate(2-) + N-acetyl-alpha-D-glucosaminyl-1-diphospho-ditrans,polycis-undecaprenol(2-) in the cytosol. UDP-N-acetylglucosamine:undecaprenylphosphate N-acetylglucosamine -1-phosphate transferase, encoded by BDJGFDGB_01358.
- ATP(4-) [cytosol] + coenzyme A(4-) [cytosol] + hydron [periplasm] + hexadecanoate [periplasm] => adenosine 5'-monophosphate(2-) [cytosol] + hydron [cytosol] + palmitoyl-CoA(4-) [cytosol] + diphosphate(3-) [cytosol]. fatty-acid-CoA ligase (hexadecanoate transport via vectoral Co-A coupling), encoded by BDJGFDGB_04067 or BDJGFDGB_04182.
- water + palmitoyl-CoA(4-) => coenzyme A(4-) + hydron + hexadecanoate in the cytosol. fatty-acid-CoA thioesterase (hexadecanoate) (EC 3.1.2.2, 3.1.2.22), encoded by BDJGFDGB_02605.
- ATP(4-) [cytosol] + coenzyme A(4-) [cytosol] + hydron [periplasm] + octadecanoate [periplasm] => adenosine 5'-monophosphate(2-) [cytosol] + hydron [cytosol] + diphosphate(3-) [cytosol] + stearoyl-CoA(4-) [cytosol]. fatty-acid-CoA ligase (octadecanoate transport via vectoral Co-A coupling), encoded by BDJGFDGB_04067 or BDJGFDGB_04182.
- water + stearoyl-CoA(4-) => coenzyme A(4-) + hydron + octadecanoate in the cytosol. fatty-acid-CoA thioesterase (octadecanoate) (EC 3.1.2.2), encoded by BDJGFDGB_02605.
- ATP(4-) [cytosol] + coenzyme A(4-) [cytosol] + hydron [periplasm] + octanoate [periplasm] => adenosine 5'-monophosphate(2-) [cytosol] + hydron [cytosol] + octanoyl-CoA(4-) [cytosol] + diphosphate(3-) [cytosol]. fatty-acid-CoA ligase (octanoate transport via vectoral Co-A coupling), encoded by BDJGFDGB_04182 or BDJGFDGB_04067.
- water + octanoyl-CoA(4-) => coenzyme A(4-) + hydron + octanoate in the cytosol. fatty-acid-CoA thioesterase (octanoate), encoded by BDJGFDGB_02605.
- ATP(4-) [cytosol] + coenzyme A(4-) [cytosol] + hydron [periplasm] + hexanoate [periplasm] => adenosine 5'-monophosphate(2-) [cytosol] + hydron [cytosol] + hexanoyl-CoA(4-) [cytosol] + diphosphate(3-) [cytosol]. fatty-acid-CoA ligase (hexanoate transport via vectoral Co-A coupling), encoded by BDJGFDGB_04182 or BDJGFDGB_04067.
- water + hexanoyl-CoA(4-) => coenzyme A(4-) + hydron + hexanoate in the cytosol. fatty-acid-CoA thioesterase (hexanoate), encoded by BDJGFDGB_02605.
- ATP(4-) [cytosol] + coenzyme A(4-) [cytosol] + decanoate [periplasm] + hydron [periplasm] => adenosine 5'-monophosphate(2-) [cytosol] + decanoyl-CoA(4-) [cytosol] + hydron [cytosol] + diphosphate(3-) [cytosol]. fatty-acid-CoA ligase (decanoate transport via vectoral Co-A coupling), encoded by BDJGFDGB_04182 or BDJGFDGB_04067.
- decanoyl-CoA(4-) + water => coenzyme A(4-) + decanoate + hydron in the cytosol. fatty-acid-CoA thioesterase (decanoate) (EC 3.1.2.2), encoded by BDJGFDGB_02605.
- ATP(4-) [cytosol] + coenzyme A(4-) [cytosol] + dodecanoate [periplasm] + hydron [periplasm] => adenosine 5'-monophosphate(2-) [cytosol] + lauroyl-CoA(4-) [cytosol] + hydron [cytosol] + diphosphate(3-) [cytosol]. fatty-acid-CoA ligase (dodecanoate transport via vectoral Co-A coupling), encoded by BDJGFDGB_04067 or BDJGFDGB_04182.
- lauroyl-CoA(4-) + water => coenzyme A(4-) + dodecanoate + hydron in the cytosol. fatty-acid-CoA thioesterase (dodecanoate) (EC 3.1.2.2), encoded by BDJGFDGB_02605.
- ATP(4-) [cytosol] + coenzyme A(4-) [cytosol] + hydron [periplasm] + tetradecanoate [periplasm] => adenosine 5'-monophosphate(2-) [cytosol] + hydron [cytosol] + diphosphate(3-) [cytosol] + myristoyl-CoA(4-) [cytosol]. fatty-acid-CoA ligase (tetradecanoate transport via vectoral Co-A coupling), encoded by BDJGFDGB_04067 or BDJGFDGB_04182.
- water + myristoyl-CoA(4-) => coenzyme A(4-) + hydron + tetradecanoate in the cytosol. fatty-acid-CoA thioesterase (tetradecanoate) (EC 3.1.2.2), encoded by BDJGFDGB_02605.
- ATP(4-) [cytosol] + coenzyme A(4-) [cytosol] + hydron [periplasm] + oleate [periplasm] => adenosine 5'-monophosphate(2-) [cytosol] + hydron [cytosol] + oleoyl-CoA(4-) [cytosol] + diphosphate(3-) [cytosol]. fatty-acid-CoA ligase (octadecenoate transport via vectoral Co-A coupling), encoded by BDJGFDGB_04182 or BDJGFDGB_04067.
- water + oleoyl-CoA(4-) => coenzyme A(4-) + hydron + oleate in the cytosol. fatty-acid-CoA thioesterase (octadecenoate), encoded by BDJGFDGB_02605.
- ATP(4-) [cytosol] + coenzyme A(4-) [cytosol] + hydron [periplasm] + myristoleate [periplasm] => adenosine 5'-monophosphate(2-) [cytosol] + hydron [cytosol] + diphosphate(3-) [cytosol] + (9Z)-myristoleoyl-CoA(4-) [cytosol]. fatty-acid-CoA ligase (tetradecenoate transport via vectoral Co-A coupling), encoded by BDJGFDGB_04067 or BDJGFDGB_04182.
- water + (9Z)-myristoleoyl-CoA(4-) => coenzyme A(4-) + hydron + myristoleate in the cytosol. fatty-acid-CoA thioesterase (tetradecenoate), encoded by BDJGFDGB_02605.
- ATP(4-) [cytosol] + coenzyme A(4-) [cytosol] + hydron [periplasm] + palmitoleate [periplasm] => adenosine 5'-monophosphate(2-) [cytosol] + hydron [cytosol] + palmitoleoyl-CoA(4-) [cytosol] + diphosphate(3-) [cytosol]. fatty-acid-CoA ligase (hexadecenoate transport via vectoral Co-A coupling), encoded by BDJGFDGB_04182 or BDJGFDGB_04067.
- water + palmitoleoyl-CoA(4-) => coenzyme A(4-) + hydron + palmitoleate in the cytosol. fatty-acid-CoA thioesterase (hexadecenoate), encoded by BDJGFDGB_02605.
- beta-D-fructofuranose 6-phosphate(2-) + L-glutamine => alpha-D-glucosamine 6-phosphate(1-) + L-glutamate(1-) in the cytosol. glutamine-fructose-6-phosphate transaminase (EC 2.6.1.16), encoded by BDJGFDGB_01304.
- ethanolaminium(1+) => acetaldehyde + ammonium in the cytosol. Ethanolamine ammonia-lyase (EC 4.3.1.7), encoded by BDJGFDGB_04982 and BDJGFDGB_04981.
- water + 1D-myo-inositol 1-phosphate(2-) => myo-inositol + hydrogenphosphate in the cytosol. myo-inositol 1-phosphatase (EC 3.1.3.25), encoded by BDJGFDGB_05083.
- water + ditrans,polycis-undecaprenyl diphosphate(3-) => hydron + hydrogenphosphate + ditrans,polycis-undecaprenyl phosphate(2-) in the cytosol. undecaprenyl-diphosphatase, encoded by BDJGFDGB_03037 or BDJGFDGB_03476 or BDJGFDGB_00528.
- water + ditrans,polycis-undecaprenyl diphosphate(3-) => hydron + hydrogenphosphate + ditrans,polycis-undecaprenyl phosphate(2-) in the periplasm. undecaprenyl-diphosphatase (periplasm), encoded by BDJGFDGB_03476 or BDJGFDGB_00528 or BDJGFDGB_03037.
- 5-dehydro-4-deoxy-D-glucuronate => 3-deoxy-D-glycero-hexo-2,5-diulosonate in the cytosol. 5-keto-4-deoxyuronate isomerase, encoded by BDJGFDGB_00267.
- UDP-alpha-D-galactose(2-) => UDP-alpha-D-galactofuranose(2-) in the cytosol. UDPgalactopyranose mutase (EC 5.4.99.9), encoded by GAP.

Genes: BDJGFDGB_00673, BDJGFDGB_01305, BDJGFDGB_01582, BDJGFDGB_01360, BDJGFDGB_04449, BDJGFDGB_04430, BDJGFDGB_01363, BDJGFDGB_01362, BDJGFDGB_04433, BDJGFDGB_01587, BDJGFDGB_02155, BDJGFDGB_02158, BDJGFDGB_04435, BDJGFDGB_03428, BDJGFDGB_02153, BDJGFDGB_02159, BDJGFDGB_02156, BDJGFDGB_02154, BDJGFDGB_01304, BDJGFDGB_04982, BDJGFDGB_04981, BDJGFDGB_04446, BDJGFDGB_05083, BDJGFDGB_04416, BDJGFDGB_01361, BDJGFDGB_01369, BDJGFDGB_01358, BDJGFDGB_04067, BDJGFDGB_04182, BDJGFDGB_03037, BDJGFDGB_03476, BDJGFDGB_00528, BDJGFDGB_02605, BDJGFDGB_04448, BDJGFDGB_02524, BDJGFDGB_02160, BDJGFDGB_00267, BDJGFDGB_05001, BDJGFDGB_04443, GAP